Polycyclic aromatic hydrocarbon degradation - Ruegeria sp. AD91A
KEGG pathway rua00624
Organism: Ruegeria sp. AD91A (Prokaryotes > Bacteria > Alphaproteobacteria > Ruegeria)
Genes are placed on KEGG's reference pathway by orthology. The organism may not use every step.
Class: Metabolism > Xenobiotics biodegradation and metabolism

## Reactions
4,5-Dihydroxyphthalate => 3,4-Dihydroxybenzoate. 4,5-Dihydroxyphthalate <=> 3,4-Dihydroxybenzoate + CO2 (R01635, EC 4.1.1.55). Catalysed by 4,5-dihydroxyphthalate decarboxylase: D1823_14495.
4-Hydroxyphthalate => 3-Hydroxybenzoate. 4-Hydroxyphthalate <=> 3-Hydroxybenzoate + CO2 (R05375, EC 4.1.1.55). Catalysed by 4,5-dihydroxyphthalate decarboxylase: D1823_14495.
